One subsystem of Path2Models BMID000000141442, a genome-scale metabolic model of Mycobacterium vanbaalenii (strain DSM 7251 / PYR-1): 23 reactions and 36 genes.
The model assigns no subsystems; reactions are grouped by the KEGG pathway of their KEGG reaction, so a group may be only a fragment of its pathway. Arrows are two-way because the pipeline did not curate directions.

reaction | equation | compartment | EC | gene rule | PMID
pyruvate:pyruvate acetaldehydetransferase (decarboxylating) | H(+) + 2 pyruvate <=> CO(2) + 2-acetyllactate | intracellular | 2.2.1.6, 4.1.3.18 | Mvan_2122 or Mvan_2123 or Mvan_5213 or MetaCyc_GIWR_2134_MONOMER or MetaCyc_GIWR_2135_MONOMER | -
2,3-Dihydroxy-3-methylbutanoate:NADP+ oxidoreductase (isomerizing) | H(+) + 2-acetyllactate + NADPH <=> NADP(+) + 2,3-dihydroxy-3-methylbutanoate | intracellular | 1.1.1.86 | Mvan_2124 or MetaCyc_GIWR_2136_MONOMER | -
2,3-Dihydroxy-3-methylbutanoate hydro-lyase | 2,3-dihydroxy-3-methylbutanoate <=> H2O + 3-methyl-2-oxobutanoate | intracellular | 4.2.1.9 | Mvan_0173 or Mvan_1161 or MetaCyc_GIWR_176_MONOMER or MetaCyc_GIWR_1167_MONOMER | -
L-Valine:2-oxoglutarate aminotransferase | 3-methyl-2-oxobutanoate + L-glutamate <=> L-valine zwitterion + 2-oxoglutarate | intracellular | 2.6.1.42, 2.6.1.6 | Mvan_3573 or Mvan_4516 or Mvan_0618 or MetaCyc_GIWR_3599_MONOMER | -
5,10-Methylenetetrahydrofolate:3-methyl-2-oxobutanoate hydroxymethyltransferase | (6R)-5,10-methylenetetrahydrofolate + H2O + 3-methyl-2-oxobutanoate <=> (6S)-5,6,7,8-tetrahydrofolate + 2-dehydropantoate | intracellular | 2.1.2.11 | Mvan_3602 or MetaCyc_GIWR_3628_MONOMER | -
(R)-Pantoate:NADP+ 2-oxidoreductase | H(+) + NADPH + 2-dehydropantoate <=> NADP(+) + (R)-pantoate | intracellular | 1.1.1.169 | - | -
5,6-Dihydrouracil:NADP+ oxidoreductase | H(+) + uracil + NADPH <=> NADP(+) + 5,6-dihydrouracil | intracellular | 1.3.1.1, 1.3.1.2 | - | -
5,6-Dihydrouracil amidohydrolase | H2O + 5,6-dihydrouracil <=> H(+) + N-carbamoyl-beta-alaninate | intracellular | 3.5.2.2 | MetaCyc_GIWR_4939_MONOMER | -
N-Carbamoyl-beta-alanine amidohydrolase | 2 H(+) + H2O + N-carbamoyl-beta-alaninate <=> CO(2) + beta-alanine zwitterion + NH4(+) | intracellular | 3.5.1.6 | - | -
(R)-Pantoate:beta-alanine ligase (AMP-forming) | H(+) + diphosphate(3-) + AMP + (R)-pantothenate <=> beta-alanine zwitterion + ATP + (R)-pantoate | intracellular | 6.3.2.1 | Mvan_5364 or MetaCyc_GIWR_5413_MONOMER | -
L-aspartate 1-carboxy-lyase (beta-alanine-forming) | H(+) + L-aspartate(1-) <=> CO(2) + beta-alanine zwitterion | intracellular | 4.1.1.11, 4.1.1.15 | Mvan_1483 or Mvan_5363 or MetaCyc_GIWR_5412_MONOMER | -
Pantothenate amidohydrolase | H2O + (R)-pantothenate <=> beta-alanine zwitterion + (R)-pantoate | intracellular | 3.5.1.22 | Mvan_5364 | -
N-[(R)-4'-Phosphopantothenoyl]-L-cysteine carboxy-lyase | H(+) + N-[(R)-4-phosphonatopantothenoyl]-L-cysteinate <=> CO(2) + D-pantetheine 4'-phosphate | intracellular | 4.1.1.36 | Mvan_2669 or MetaCyc_GIWR_2687_MONOMER | -
ATP:pantothenate 4'-phosphotransferase | H(+) + D-pantetheine 4'-phosphate + ADP <=> pantetheine + ATP | intracellular | 2.7.1.33, 2.7.1.34 | Mvan_4658 or Mvan_5362 | -
ATP:pantetheine-4'-phosphate adenylyltransferase | H(+) + ATP + D-pantetheine 4'-phosphate <=> diphosphate(3-) + 3'-dephospho-CoA(2-) | intracellular | 2.7.7.3 | Mvan_2167 or MetaCyc_GIWR_2181_MONOMER | -
ATP:dephospho-CoA 3'-phosphotransferase | H(+) + CoA + ADP <=> ATP + 3'-dephospho-CoA(2-) | intracellular | 2.7.1.24 | Mvan_3353 or MetaCyc_GIWR_3378_MONOMER | -
Dephospho-CoA nucleotidohydrolase | H2O + 3'-dephospho-CoA(2-) <=> 2 H(+) + AMP + D-pantetheine 4'-phosphate | intracellular | 3.6.1.9 | Mvan_2167 | -
[Acyl-carrier-protein] 4'-pantetheine-phosphohydrolase | H2O + holo-[acyl-carrier protein] <=> apo-[acyl-carrier protein] + D-pantetheine 4'-phosphate | intracellular | 3.1.4.14 | - | -
CoA:apo-[acyl-carrier-protein] pantetheinephosphotransferase | CoA + apo-[acyl-carrier protein] <=> adenosine 3',5'-bisphosphate + holo-[acyl-carrier protein] | intracellular | 2.7.8.-, 2.7.8.7 | Mvan_4124 or MetaCyc_GIWR_2342_MONOMER or MetaCyc_GIWR_4159_MONOMER | -
(R)-4'-Phosphopantothenate:L-cysteine ligase | H(+) + diphosphate(3-) + AMP + N-[(R)-4-phosphonatopantothenoyl]-L-cysteinate <=> ATP + (R)-4'-phosphopantothenate + L-cysteine zwitterion | intracellular | 6.3.2.5 | Mvan_2669 | -
(R)-4'-Phosphopantothenate:L-cysteine ligase | (R)-4'-phosphopantothenate + L-cysteine zwitterion + CTP(3-) <=> H(+) + diphosphate(3-) + CMP + N-[(R)-4-phosphonatopantothenoyl]-L-cysteinate | intracellular | 6.3.2.5 | Mvan_2669 or MetaCyc_GIWR_2687_MONOMER | -
ATP:pantothenate 4'-phosphotransferase | H(+) + N-[(R)-4-phosphonatopantothenoyl]-L-cysteinate + ADP <=> ATP + N-[(R)-pantothenoyl]-L-cysteinate | intracellular | 2.7.1.33 | Mvan_4658 or Mvan_5362 | -
ATP:pantothenate 4'-phosphotransferase | H(+) + (R)-4'-phosphopantothenate + ADP <=> ATP + (R)-pantothenate | intracellular | 2.7.1.33 | Mvan_4658 or Mvan_5362 or MetaCyc_GIWR_4698_MONOMER or MetaCyc_GIWR_5411_MONOMER | -

Genes: Mvan_3573, Mvan_4516, Mvan_0618, MetaCyc_GIWR_3599_MONOMER, Mvan_0173, Mvan_1161, MetaCyc_GIWR_176_MONOMER, MetaCyc_GIWR_1167_MONOMER, Mvan_2122, Mvan_2123, Mvan_5213, MetaCyc_GIWR_2134_MONOMER, MetaCyc_GIWR_2135_MONOMER, Mvan_5364, MetaCyc_GIWR_5413_MONOMER, Mvan_1483, Mvan_5363, MetaCyc_GIWR_5412_MONOMER, Mvan_3353, MetaCyc_GIWR_3378_MONOMER, Mvan_4124, MetaCyc_GIWR_2342_MONOMER, MetaCyc_GIWR_4159_MONOMER, Mvan_4658, Mvan_5362, Mvan_2669, MetaCyc_GIWR_2687_MONOMER, MetaCyc_GIWR_4698_MONOMER, MetaCyc_GIWR_5411_MONOMER, Mvan_3602, MetaCyc_GIWR_3628_MONOMER, Mvan_2124, MetaCyc_GIWR_2136_MONOMER, Mvan_2167, MetaCyc_GIWR_2181_MONOMER, MetaCyc_GIWR_4939_MONOMER

Subsystem: Pantothenate and CoA biosynthesis